Reactions with no subsystem in Homo sapiens (part 1 of 42)
Subsystem of ecHuman-basic (HanhanXioyoge/ECOMAP), a genome-scale metabolic model of Homo sapiens. It holds 8150 reactions and 2328 genes.

1. MAR00001, EC 3.1.1.34, 3.1.1.23
   chylomicron => chylomicron remnant + 77243 TAG-chylomicron pool  (extracellular)
   Genes: MGLL or ABHD12 or SDC1 or ABHD6 or LPL or GPIHBP1

2. triacylglycerol acylhydrolase (MAR00002), EC 3.1.1.34
   H2O + TAG-chylomicron pool => 1,2-diacylglycerol-chylomicron pool + fatty acid-chylomicron pool  (extracellular)
   Genes: LPL

3. 1,2-diacyl-sn-glycerol acylhydrolase (MAR00003), EC 3.1.1.3
   1,2-diacylglycerol-chylomicron pool + H2O => 1-acylglycerol-chylomicron pool + fatty acid-chylomicron pool  (extracellular)
   Genes: PNPLA4 or LIPE or PNPLA3 or LIPG or AADAC or DAGLA or DAGLB or LIPC or CEL or PNLIP or PNPLA2 or LIPF or PNLIPRP1 or PNLIPRP3 or PNLIPRP2

4. MAR00011
   0.5 fatty acid-chylomicron pool + 0.5 fatty acid-VLDL pool => fatty acid-uptake pool  (extracellular)

5. MAR00012
   fatty acid-uptake pool => 0.0001 (10Z)-heptadecenoic acid + 0.0001 (11Z,14Z)-eicosadienoic acid + 0.0001 (11Z,14Z,17Z)-eicosatrienoic acid + 0.0001 (13Z)-eicosenoic acid + 0.0001 (13Z)-octadecenoic acid + 0.0001 (13Z,16Z)-docosadienoic acid + 0.0001 (4Z,7Z,10Z,13Z,16Z)-DPA + 0.0001 (6Z,9Z)-octadecadienoic acid + 0.0001 (6Z,9Z,12Z,15Z,18Z)-TPA + 0.0001 (6Z,9Z,12Z,15Z,18Z,21Z)-THA + 0.0001 (7Z)-octadecenoic acid + 0.0001 (7Z)-tetradecenoic acid + 0.0001 (9E)-tetradecenoic acid + 0.0001 (9Z,12Z,15Z,18Z)-TTA + 0.0001 (9Z,12Z,15Z,18Z,21Z)-TPA + 0.0001 10,13,16,19-docosatetraenoic acid + 0.0001 10,13,16-docosatriynoic acid + 0.0001 12,15,18,21-tetracosatetraenoic acid + 0.0001 13,16,19-docosatrienoic acid + 0.0001 7-palmitoleic acid + 0.0001 8,11-eicosadienoic acid + 0.0001 9-eicosenoic acid + 0.0001 9-heptadecylenic acid + 0.0001 adrenic acid + 0.0082 arachidonate + 0.0001 behenic acid + 0.0001 cerotic acid + 0.0001 cis-cetoleic acid + 0.0001 cis-erucic acid + 0.0001 cis-gondoic acid + 0.0001 cis-vaccenic acid + 0.0041 DHA + 0.002 dihomo-gamma-linolenate + 0.0001 DPA + 0.0001 eicosanoate + 0.0001 elaidate + 0.001 EPA + 0.0001 gamma-linolenate + 0.0001 heneicosanoic acid + 0.0001 lauric acid + 0.0001 lignocerate + 0.1535 linoleate + 0.0092 linolenate + 0.0001 margaric acid + 0.0001 mead acid + 0.0338 myristic acid + 0.0001 nervonic acid + 0.0001 nonadecylic acid + 0.3837 oleate + 0.0001 omega-3-arachidonic acid + 0.3015 palmitate + 0.0522 palmitolate + 0.0001 pentadecylic acid + 0.0001 physeteric acid + 0.046 stearate + 0.0001 stearidonic acid + 0.0001 tricosanoic acid + 0.0001 tridecylic acid + 0.0001 ximenic acid  (extracellular)

6. MAR00016
   0.0001 (10Z)-heptadecenoic acid + 0.0023 (11Z,14Z)-eicosadienoic acid + 0.0003 (11Z,14Z,17Z)-eicosatrienoic acid + 0.0002 (13Z)-eicosenoic acid + 0.003 (13Z)-octadecenoic acid + 0.0001 (13Z,16Z)-docosadienoic acid + 0.0001 (4Z,7Z,10Z,13Z,16Z)-DPA + 0.0001 (6Z,9Z)-octadecadienoic acid + 0.0001 (6Z,9Z,12Z,15Z,18Z)-TPA + 0.0001 (6Z,9Z,12Z,15Z,18Z,21Z)-THA + 0.0001 (7Z)-octadecenoic acid + 0.0004 (7Z)-tetradecenoic acid + 0.0023 (9E)-tetradecenoic acid + 0.0001 (9Z,12Z,15Z,18Z)-TTA + 0.0001 (9Z,12Z,15Z,18Z,21Z)-TPA + 0.0001 10,13,16,19-docosatetraenoic acid + 0.0001 10,13,16-docosatriynoic acid + 0.0001 12,15,18,21-tetracosatetraenoic acid + 0.0001 13,16,19-docosatrienoic acid + 0.0045 7-palmitoleic acid + 0.0002 8,11-eicosadienoic acid + 0.001 9-eicosenoic acid + 0.0037 9-heptadecylenic acid + 0.0008 adrenic acid + 0.0051 arachidonate + 0.0002 behenic acid + 0.0001 cerotic acid + 0.0001 cis-cetoleic acid + 0.0002 cis-erucic acid + 0.0046 cis-gondoic acid + 0.0204 cis-vaccenic acid + 0.0012 DHA + 0.0021 dihomo-gamma-linolenate + 0.0009 DPA + 0.0009 eicosanoate + 0.0001 elaidate + 0.0009 EPA + 0.0005 gamma-linolenate + 0.0001 heneicosanoic acid + 0.0061 lauric acid + 0.0001 lignocerate + 0.1573 linoleate + 0.0073 linolenate + 0.0001 margaric acid + 0.0001 mead acid + 0.035 myristic acid + 0.0001 nervonic acid + 0.0001 nonadecylic acid + 0.383 oleate + 0.0004 omega-3-arachidonic acid + 0.2478 palmitate + 0.0395 palmitolate + 0.0039 pentadecylic acid + 0.0001 physeteric acid + 0.0613 stearate + 0.0001 stearidonic acid + 0.0001 tricosanoic acid + 0.0001 tridecylic acid + 0.0001 ximenic acid => NEFA blood pool out  (extracellular)

7. arachidonate:oxygen 12-oxidoreductase (MAR01030), EC 1.13.11.31
   arachidonate + O2 => 12(S)-HPETE  (extracellular)
   Genes: ALOX12

8. 12-HPETE hydroxymutase (MAR01045), EC 1.11.1.9
   12(S)-HPETE => hepoxilin A3  (extracellular)
   Genes: GPX7 or PRDX6 or GPX8 or GPX4 or GPX2 or GPX6 or GPX3 or GPX5 or GPX1

9. 12-HPETE hydroxymutase (reversible) (MAR01045_REV), EC 1.11.1.9
   hepoxilin A3 => 12(S)-HPETE  (extracellular)
   Genes: GPX7 or PRDX6 or GPX8 or GPX4 or GPX2 or GPX6 or GPX3 or GPX5 or GPX1

10. 1-acylglycerol acylhydrolase (MAR00005), EC 3.1.1.23
   1-acylglycerol-chylomicron pool + H2O => fatty acid-chylomicron pool + glycerol  (cytosol)
   Genes: MGLL or ABHD12 or ABHD6

11. ATP:glycerol 3-phosphotransferase (MAR00450), EC 2.7.1.30
   ATP + glycerol => ADP + H+ + sn-glycerol-3-phosphate  (cytosol)
   Genes: GK5 or GK2 or GK or GK3

12. CDPglycerol phosphoglycerohydrolase (reversible) (MAR00484_REV)
   CMP + 2 H+ + sn-glycerol-3-phosphate => CDP-glycerol + H2O  (cytosol)
   Genes: ADPRM

13. CDPglycerol phosphoglycerohydrolase (MAR00484)
   CDP-glycerol + H2O => CMP + 2 H+ + sn-glycerol-3-phosphate  (cytosol)
   Genes: ADPRM

14. MAR00486, EC 2.3.1.15
   lauroyl-CoA + sn-glycerol-3-phosphate => 1-acylglycerol-3P-laur + CoA  (cytosol)
   Genes: GPAM or GPAT3 or GPAT4 or GPAT2

15. MAR00555
   0.0001 1-acylglycerol-3P-10,13,16,19-doco + 0.0001 1-acylglycerol-3P-10,13,16-docosa + 0.0001 1-acylglycerol-3P-10-heptade + 0.0001 1-acylglycerol-3P-11,14,17-eico + 0.0001 1-acylglycerol-3P-11,14-eicosa + 0.0001 1-acylglycerol-3P-11-docose + 0.0001 1-acylglycerol-3P-11-eico + 0.0001 1-acylglycerol-3P-12,15,18,21-tetra + 0.0001 1-acylglycerol-3P-13,16,19-doco + 0.0001 1-acylglycerol-3P-13,16-docosa + 0.0001 1-acylglycerol-3P-13-docose + 0.0001 1-acylglycerol-3P-13-eicose + 0.0001 1-acylglycerol-3P-13-octade + 0.0001 1-acylglycerol-3P-15-tetra + 0.0005 1-acylglycerol-3P-4,7,10,13,16,19-doco + 0.0001 1-acylglycerol-3P-4,7,10,13,16-docosa + 0.0013 1-acylglycerol-3P-5,8,11,14,17-eico + 0.0001 1-acylglycerol-3P-5,8,11-eico + 0.0001 1-acylglycerol-3P-5-tetrade + 0.0001 1-acylglycerol-3P-6,9,12,15,18,21-tetra + 0.0001 1-acylglycerol-3P-6,9,12,15,18-tetraco + 0.0028 1-acylglycerol-3P-6,9,12,15-octa + 0.0001 1-acylglycerol-3P-6,9-octa + 0.0017 1-acylglycerol-3P-7,10,13,16,19-docosa + 0.0001 1-acylglycerol-3P-7,10,13,16-docosa + 0.0286 1-acylglycerol-3P-7-hexade + 0.0001 1-acylglycerol-3P-7-octade + 0.0001 1-acylglycerol-3P-7-tetrade + 0.0001 1-acylglycerol-3P-8,11,14,17-eico + 0.0001 1-acylglycerol-3P-8,11-eico + 0.0001 1-acylglycerol-3P-9,12,15,18,21-tetra + 0.0001 1-acylglycerol-3P-9,12,15,18-tetraco + 0.0001 1-acylglycerol-3P-9-eicose + 0.0001 1-acylglycerol-3P-9-heptade + 0.0001 1-acylglycerol-3P-9-octade + 0.0001 1-acylglycerol-3P-9-tetrade + 0.0024 1-acylglycerol-3P-arach + 0.0208 1-acylglycerol-3P-cis-vac + 0.0013 1-acylglycerol-3P-dihomo-gamma + 0.0001 1-acylglycerol-3P-docosa + 0.0001 1-acylglycerol-3P-eico + 0.0048 1-acylglycerol-3P-gamma-lin + 0.0001 1-acylglycerol-3P-heneico + 0.0001 1-acylglycerol-3P-heptade + 0.0001 1-acylglycerol-3P-hexacosa + 0.0001 1-acylglycerol-3P-hexecose + 0.0001 1-acylglycerol-3P-laur + 0.0741 1-acylglycerol-3P-lin + 0.0037 1-acylglycerol-3P-linolen + 0.0096 1-acylglycerol-3P-myrist + 0.0001 1-acylglycerol-3P-nanode + 0.122 1-acylglycerol-3P-ol + 0.64 1-acylglycerol-3P-palm + 0.0001 1-acylglycerol-3P-palmn + 0.0001 1-acylglycerol-3P-pentade + 0.082 1-acylglycerol-3P-stea + 0.0001 1-acylglycerol-3P-tetraco + 0.0001 1-acylglycerol-3P-trico + 0.0001 1-acylglycerol-3P-tridec => 1-acylglycerol-3P-LD-TG1 pool (liver tissue)  (cytosol)

16. MAR00556
   0.0005 1-acylglycerol-3P-10,13,16,19-doco + 0.0005 1-acylglycerol-3P-10,13,16-docosa + 0.0005 1-acylglycerol-3P-10-heptade + 0.0005 1-acylglycerol-3P-11,14,17-eico + 0.0005 1-acylglycerol-3P-11,14-eicosa + 0.0005 1-acylglycerol-3P-11-docose + 0.0005 1-acylglycerol-3P-11-eico + 0.0005 1-acylglycerol-3P-12,15,18,21-tetra + 0.0005 1-acylglycerol-3P-13,16,19-doco + 0.0005 1-acylglycerol-3P-13,16-docosa + 0.0005 1-acylglycerol-3P-13-docose + 0.0005 1-acylglycerol-3P-13-eicose + 0.0005 1-acylglycerol-3P-13-octade + 0.0005 1-acylglycerol-3P-15-tetra + 0.0252 1-acylglycerol-3P-4,7,10,13,16,19-doco + 0.0039 1-acylglycerol-3P-4,7,10,13,16-docosa + 0.0109 1-acylglycerol-3P-5,8,11,14,17-eico + 0.0005 1-acylglycerol-3P-5,8,11-eico + 0.0005 1-acylglycerol-3P-5-tetrade + 0.0005 1-acylglycerol-3P-6,9,12,15,18,21-tetra + 0.0005 1-acylglycerol-3P-6,9,12,15,18-tetraco + 0.0026 1-acylglycerol-3P-6,9,12,15-octa + 0.0005 1-acylglycerol-3P-6,9-octa + 0.0056 1-acylglycerol-3P-7,10,13,16,19-docosa + 0.0011 1-acylglycerol-3P-7,10,13,16-docosa + 0.0105 1-acylglycerol-3P-7-hexade + 0.0005 1-acylglycerol-3P-7-octade + 0.0005 1-acylglycerol-3P-7-tetrade + 0.0178 1-acylglycerol-3P-8,11,14,17-eico + 0.0005 1-acylglycerol-3P-8,11-eico + 0.0005 1-acylglycerol-3P-9,12,15,18,21-tetra + 0.0005 1-acylglycerol-3P-9,12,15,18-tetraco + 0.0005 1-acylglycerol-3P-9-eicose + 0.0005 1-acylglycerol-3P-9-heptade + 0.0005 1-acylglycerol-3P-9-octade + 0.0005 1-acylglycerol-3P-9-tetrade + 0.0709 1-acylglycerol-3P-arach + 0.0271 1-acylglycerol-3P-cis-vac + 0.0228 1-acylglycerol-3P-dihomo-gamma + 0.0005 1-acylglycerol-3P-docosa + 0.0005 1-acylglycerol-3P-eico + 0.0036 1-acylglycerol-3P-gamma-lin + 0.0005 1-acylglycerol-3P-heneico + 0.0005 1-acylglycerol-3P-heptade + 0.0005 1-acylglycerol-3P-hexacosa + 0.0005 1-acylglycerol-3P-hexecose + 0.0005 1-acylglycerol-3P-laur + 0.2479 1-acylglycerol-3P-lin + 0.0047 1-acylglycerol-3P-linolen + 0.0054 1-acylglycerol-3P-myrist + 0.0005 1-acylglycerol-3P-nanode + 0.1143 1-acylglycerol-3P-ol + 0.2781 1-acylglycerol-3P-palm + 0.0005 1-acylglycerol-3P-palmn + 0.0005 1-acylglycerol-3P-pentade + 0.1271 1-acylglycerol-3P-stea + 0.0005 1-acylglycerol-3P-tetraco + 0.0005 1-acylglycerol-3P-trico + 0.0005 1-acylglycerol-3P-tridec => 1-acylglycerol-3P-LD-PC pool (liver tissue)  (cytosol)

17. MAR00557
   0.0005 1-acylglycerol-3P-10,13,16,19-doco + 0.0005 1-acylglycerol-3P-10,13,16-docosa + 0.0005 1-acylglycerol-3P-10-heptade + 0.0005 1-acylglycerol-3P-11,14,17-eico + 0.0005 1-acylglycerol-3P-11,14-eicosa + 0.0005 1-acylglycerol-3P-11-docose + 0.0005 1-acylglycerol-3P-11-eico + 0.0005 1-acylglycerol-3P-12,15,18,21-tetra + 0.0005 1-acylglycerol-3P-13,16,19-doco + 0.0005 1-acylglycerol-3P-13,16-docosa + 0.0005 1-acylglycerol-3P-13-docose + 0.0005 1-acylglycerol-3P-13-eicose + 0.0005 1-acylglycerol-3P-13-octade + 0.0005 1-acylglycerol-3P-15-tetra + 0.0459 1-acylglycerol-3P-4,7,10,13,16,19-doco + 0.0052 1-acylglycerol-3P-4,7,10,13,16-docosa + 0.0221 1-acylglycerol-3P-5,8,11,14,17-eico + 0.0005 1-acylglycerol-3P-5,8,11-eico + 0.0005 1-acylglycerol-3P-5-tetrade + 0.0005 1-acylglycerol-3P-6,9,12,15,18,21-tetra + 0.0005 1-acylglycerol-3P-6,9,12,15,18-tetraco + 0.0025 1-acylglycerol-3P-6,9,12,15-octa + 0.0005 1-acylglycerol-3P-6,9-octa + 0.0067 1-acylglycerol-3P-7,10,13,16,19-docosa + 0.0007 1-acylglycerol-3P-7,10,13,16-docosa + 0.0327 1-acylglycerol-3P-7-hexade + 0.0005 1-acylglycerol-3P-7-octade + 0.0005 1-acylglycerol-3P-7-tetrade + 0.0163 1-acylglycerol-3P-8,11,14,17-eico + 0.0005 1-acylglycerol-3P-8,11-eico + 0.0005 1-acylglycerol-3P-9,12,15,18,21-tetra + 0.0005 1-acylglycerol-3P-9,12,15,18-tetraco + 0.0005 1-acylglycerol-3P-9-eicose + 0.0005 1-acylglycerol-3P-9-heptade + 0.0005 1-acylglycerol-3P-9-octade + 0.0005 1-acylglycerol-3P-9-tetrade + 0.2125 1-acylglycerol-3P-arach + 0.0285 1-acylglycerol-3P-cis-vac + 0.0411 1-acylglycerol-3P-dihomo-gamma + 0.0005 1-acylglycerol-3P-docosa + 0.0005 1-acylglycerol-3P-eico + 0.0011 1-acylglycerol-3P-gamma-lin + 0.0005 1-acylglycerol-3P-heneico + 0.0005 1-acylglycerol-3P-heptade + 0.0005 1-acylglycerol-3P-hexacosa + 0.0005 1-acylglycerol-3P-hexecose + 0.0005 1-acylglycerol-3P-laur + 0.1312 1-acylglycerol-3P-lin + 0.0166 1-acylglycerol-3P-linolen + 0.0319 1-acylglycerol-3P-myrist + 0.0005 1-acylglycerol-3P-nanode + 0.0619 1-acylglycerol-3P-ol + 0.1243 1-acylglycerol-3P-palm + 0.0005 1-acylglycerol-3P-palmn + 0.0005 1-acylglycerol-3P-pentade + 0.1983 1-acylglycerol-3P-stea + 0.0005 1-acylglycerol-3P-tetraco + 0.0005 1-acylglycerol-3P-trico + 0.0005 1-acylglycerol-3P-tridec => 1-acylglycerol-3P-LD-PE pool (liver tissue)  (cytosol)

18. MAR00558
   0.0005 1-acylglycerol-3P-10,13,16,19-doco + 0.0005 1-acylglycerol-3P-10,13,16-docosa + 0.0005 1-acylglycerol-3P-10-heptade + 0.0005 1-acylglycerol-3P-11,14,17-eico + 0.0005 1-acylglycerol-3P-11,14-eicosa + 0.0005 1-acylglycerol-3P-11-docose + 0.0005 1-acylglycerol-3P-11-eico + 0.0005 1-acylglycerol-3P-12,15,18,21-tetra + 0.0005 1-acylglycerol-3P-13,16,19-doco + 0.0005 1-acylglycerol-3P-13,16-docosa + 0.0005 1-acylglycerol-3P-13-docose + 0.0005 1-acylglycerol-3P-13-eicose + 0.0005 1-acylglycerol-3P-13-octade + 0.0005 1-acylglycerol-3P-15-tetra + 0.0931 1-acylglycerol-3P-4,7,10,13,16,19-doco + 0.0055 1-acylglycerol-3P-4,7,10,13,16-docosa + 0.0286 1-acylglycerol-3P-5,8,11,14,17-eico + 0.0005 1-acylglycerol-3P-5,8,11-eico + 0.0005 1-acylglycerol-3P-5-tetrade + 0.0005 1-acylglycerol-3P-6,9,12,15,18,21-tetra + 0.0005 1-acylglycerol-3P-6,9,12,15,18-tetraco + 0.0025 1-acylglycerol-3P-6,9,12,15-octa + 0.0005 1-acylglycerol-3P-6,9-octa + 0.0329 1-acylglycerol-3P-7,10,13,16,19-docosa + 0.0043 1-acylglycerol-3P-7,10,13,16-docosa + 0.0058 1-acylglycerol-3P-7-hexade + 0.0005 1-acylglycerol-3P-7-octade + 0.0005 1-acylglycerol-3P-7-tetrade + 0.0174 1-acylglycerol-3P-8,11,14,17-eico + 0.0005 1-acylglycerol-3P-8,11-eico + 0.0005 1-acylglycerol-3P-9,12,15,18,21-tetra + 0.0005 1-acylglycerol-3P-9,12,15,18-tetraco + 0.0005 1-acylglycerol-3P-9-eicose + 0.0005 1-acylglycerol-3P-9-heptade + 0.0005 1-acylglycerol-3P-9-octade + 0.0005 1-acylglycerol-3P-9-tetrade + 0.2005 1-acylglycerol-3P-arach + 0.0131 1-acylglycerol-3P-cis-vac + 0.0089 1-acylglycerol-3P-dihomo-gamma + 0.0005 1-acylglycerol-3P-docosa + 0.0005 1-acylglycerol-3P-eico + 0.0011 1-acylglycerol-3P-gamma-lin + 0.0005 1-acylglycerol-3P-heneico + 0.0005 1-acylglycerol-3P-heptade + 0.0005 1-acylglycerol-3P-hexacosa + 0.0005 1-acylglycerol-3P-hexecose + 0.0005 1-acylglycerol-3P-laur + 0.0177 1-acylglycerol-3P-lin + 0.0035 1-acylglycerol-3P-linolen + 0.0055 1-acylglycerol-3P-myrist + 0.0005 1-acylglycerol-3P-nanode + 0.0323 1-acylglycerol-3P-ol + 0.0337 1-acylglycerol-3P-palm + 0.0005 1-acylglycerol-3P-palmn + 0.0005 1-acylglycerol-3P-pentade + 0.4731 1-acylglycerol-3P-stea + 0.0005 1-acylglycerol-3P-tetraco + 0.0005 1-acylglycerol-3P-trico + 0.0005 1-acylglycerol-3P-tridec => 1-acylglycerol-3P-LD-PS pool (liver tissue)  (cytosol)

19. MAR00559
   0.0005 1-acylglycerol-3P-10,13,16,19-doco + 0.0005 1-acylglycerol-3P-10,13,16-docosa + 0.0005 1-acylglycerol-3P-10-heptade + 0.0005 1-acylglycerol-3P-11,14,17-eico + 0.0005 1-acylglycerol-3P-11,14-eicosa + 0.0005 1-acylglycerol-3P-11-docose + 0.0005 1-acylglycerol-3P-11-eico + 0.0005 1-acylglycerol-3P-12,15,18,21-tetra + 0.0005 1-acylglycerol-3P-13,16,19-doco + 0.0005 1-acylglycerol-3P-13,16-docosa + 0.0005 1-acylglycerol-3P-13-docose + 0.0005 1-acylglycerol-3P-13-eicose + 0.0005 1-acylglycerol-3P-13-octade + 0.0005 1-acylglycerol-3P-15-tetra + 0.0269 1-acylglycerol-3P-4,7,10,13,16,19-doco + 0.0124 1-acylglycerol-3P-4,7,10,13,16-docosa + 0.0043 1-acylglycerol-3P-5,8,11,14,17-eico + 0.0005 1-acylglycerol-3P-5,8,11-eico + 0.0005 1-acylglycerol-3P-5-tetrade + 0.0005 1-acylglycerol-3P-6,9,12,15,18,21-tetra + 0.0005 1-acylglycerol-3P-6,9,12,15,18-tetraco + 0.0027 1-acylglycerol-3P-6,9,12,15-octa + 0.0005 1-acylglycerol-3P-6,9-octa + 0.0101 1-acylglycerol-3P-7,10,13,16,19-docosa + 0.0031 1-acylglycerol-3P-7,10,13,16-docosa + 0.0053 1-acylglycerol-3P-7-hexade + 0.0005 1-acylglycerol-3P-7-octade + 0.0005 1-acylglycerol-3P-7-tetrade + 0.0179 1-acylglycerol-3P-8,11,14,17-eico + 0.0005 1-acylglycerol-3P-8,11-eico + 0.0005 1-acylglycerol-3P-9,12,15,18,21-tetra + 0.0005 1-acylglycerol-3P-9,12,15,18-tetraco + 0.0005 1-acylglycerol-3P-9-eicose + 0.0005 1-acylglycerol-3P-9-heptade + 0.0005 1-acylglycerol-3P-9-octade + 0.0005 1-acylglycerol-3P-9-tetrade + 0.2118 1-acylglycerol-3P-arach + 0.0266 1-acylglycerol-3P-cis-vac + 0.0228 1-acylglycerol-3P-dihomo-gamma + 0.0005 1-acylglycerol-3P-docosa + 0.0005 1-acylglycerol-3P-eico + 0.0012 1-acylglycerol-3P-gamma-lin + 0.0005 1-acylglycerol-3P-heneico + 0.0005 1-acylglycerol-3P-heptade + 0.0005 1-acylglycerol-3P-hexacosa + 0.0005 1-acylglycerol-3P-hexecose + 0.0005 1-acylglycerol-3P-laur + 0.0678 1-acylglycerol-3P-lin + 0.0019 1-acylglycerol-3P-linolen + 0.0056 1-acylglycerol-3P-myrist + 0.0005 1-acylglycerol-3P-nanode + 0.136 1-acylglycerol-3P-ol + 0.0678 1-acylglycerol-3P-palm + 0.0005 1-acylglycerol-3P-palmn + 0.0005 1-acylglycerol-3P-pentade + 0.3553 1-acylglycerol-3P-stea + 0.0005 1-acylglycerol-3P-tetraco + 0.0005 1-acylglycerol-3P-trico + 0.0005 1-acylglycerol-3P-tridec => 1-acylglycerol-3P-LD-PI pool (liver tissue)  (cytosol)

20. MAR00560
   0.002 1-acylglycerol-3P-10,13,16,19-doco + 0.002 1-acylglycerol-3P-10,13,16-docosa + 0.002 1-acylglycerol-3P-10-heptade + 0.002 1-acylglycerol-3P-11,14,17-eico + 0.002 1-acylglycerol-3P-11,14-eicosa + 0.002 1-acylglycerol-3P-11-docose + 0.002 1-acylglycerol-3P-11-eico + 0.002 1-acylglycerol-3P-12,15,18,21-tetra + 0.002 1-acylglycerol-3P-13,16,19-doco + 0.002 1-acylglycerol-3P-13,16-docosa + 0.002 1-acylglycerol-3P-13-docose + 0.002 1-acylglycerol-3P-13-eicose + 0.002 1-acylglycerol-3P-13-octade + 0.002 1-acylglycerol-3P-15-tetra + 0.003 1-acylglycerol-3P-4,7,10,13,16,19-doco + 0.002 1-acylglycerol-3P-4,7,10,13,16-docosa + 0.0068 1-acylglycerol-3P-5,8,11,14,17-eico + 0.002 1-acylglycerol-3P-5,8,11-eico + 0.002 1-acylglycerol-3P-5-tetrade + 0.002 1-acylglycerol-3P-6,9,12,15,18,21-tetra + 0.002 1-acylglycerol-3P-6,9,12,15,18-tetraco + 0.002 1-acylglycerol-3P-6,9,12,15-octa + 0.002 1-acylglycerol-3P-6,9-octa + 0.002 1-acylglycerol-3P-7,10,13,16,19-docosa + 0.002 1-acylglycerol-3P-7,10,13,16-docosa + 0.0358 1-acylglycerol-3P-7-hexade + 0.002 1-acylglycerol-3P-7-octade + 0.002 1-acylglycerol-3P-7-tetrade + 0.002 1-acylglycerol-3P-8,11,14,17-eico + 0.002 1-acylglycerol-3P-8,11-eico + 0.002 1-acylglycerol-3P-9,12,15,18,21-tetra + 0.002 1-acylglycerol-3P-9,12,15,18-tetraco + 0.002 1-acylglycerol-3P-9-eicose + 0.002 1-acylglycerol-3P-9-heptade + 0.002 1-acylglycerol-3P-9-octade + 0.002 1-acylglycerol-3P-9-tetrade + 0.0136 1-acylglycerol-3P-arach + 0.0453 1-acylglycerol-3P-cis-vac + 0.002 1-acylglycerol-3P-dihomo-gamma + 0.002 1-acylglycerol-3P-docosa + 0.002 1-acylglycerol-3P-eico + 0.002 1-acylglycerol-3P-gamma-lin + 0.002 1-acylglycerol-3P-heneico + 0.002 1-acylglycerol-3P-heptade + 0.002 1-acylglycerol-3P-hexacosa + 0.002 1-acylglycerol-3P-hexecose + 0.002 1-acylglycerol-3P-laur + 0.025 1-acylglycerol-3P-lin + 0.0075 1-acylglycerol-3P-linolen + 0.011 1-acylglycerol-3P-myrist + 0.002 1-acylglycerol-3P-nanode + 0.061 1-acylglycerol-3P-ol + 0.557 1-acylglycerol-3P-palm + 0.002 1-acylglycerol-3P-palmn + 0.002 1-acylglycerol-3P-pentade + 0.138 1-acylglycerol-3P-stea + 0.002 1-acylglycerol-3P-tetraco + 0.002 1-acylglycerol-3P-trico + 0.002 1-acylglycerol-3P-tridec => 1-acylglycerol-3P-LD-SM pool (liver tissue)  (cytosol)

21. MAR00561
   0.0001 1-acylglycerol-3P-10,13,16,19-doco + 0.0001 1-acylglycerol-3P-10,13,16-docosa + 0.0001 1-acylglycerol-3P-10-heptade + 0.0001 1-acylglycerol-3P-11,14,17-eico + 0.0001 1-acylglycerol-3P-11,14-eicosa + 0.0001 1-acylglycerol-3P-11-docose + 0.0001 1-acylglycerol-3P-11-eico + 0.0001 1-acylglycerol-3P-12,15,18,21-tetra + 0.0001 1-acylglycerol-3P-13,16,19-doco + 0.0001 1-acylglycerol-3P-13,16-docosa + 0.0001 1-acylglycerol-3P-13-docose + 0.0001 1-acylglycerol-3P-13-eicose + 0.0001 1-acylglycerol-3P-13-octade + 0.0001 1-acylglycerol-3P-15-tetra + 0.0081 1-acylglycerol-3P-4,7,10,13,16,19-doco + 0.0016 1-acylglycerol-3P-4,7,10,13,16-docosa + 0.0003 1-acylglycerol-3P-5,8,11,14,17-eico + 0.0001 1-acylglycerol-3P-5,8,11-eico + 0.0001 1-acylglycerol-3P-5-tetrade + 0.0001 1-acylglycerol-3P-6,9,12,15,18,21-tetra + 0.0001 1-acylglycerol-3P-6,9,12,15,18-tetraco + 0.0025 1-acylglycerol-3P-6,9,12,15-octa + 0.0001 1-acylglycerol-3P-6,9-octa + 0.0018 1-acylglycerol-3P-7,10,13,16,19-docosa + 0.0032 1-acylglycerol-3P-7,10,13,16-docosa + 0.0229 1-acylglycerol-3P-7-hexade + 0.0001 1-acylglycerol-3P-7-octade + 0.0001 1-acylglycerol-3P-7-tetrade + 0.0001 1-acylglycerol-3P-8,11,14,17-eico + 0.0001 1-acylglycerol-3P-8,11-eico + 0.0001 1-acylglycerol-3P-9,12,15,18,21-tetra + 0.0001 1-acylglycerol-3P-9,12,15,18-tetraco + 0.0001 1-acylglycerol-3P-9-eicose + 0.0001 1-acylglycerol-3P-9-heptade + 0.0001 1-acylglycerol-3P-9-octade + 0.0001 1-acylglycerol-3P-9-tetrade + 0.0521 1-acylglycerol-3P-arach + 0.0217 1-acylglycerol-3P-cis-vac + 0.0023 1-acylglycerol-3P-dihomo-gamma + 0.0001 1-acylglycerol-3P-docosa + 0.0001 1-acylglycerol-3P-eico + 0.003 1-acylglycerol-3P-gamma-lin + 0.0001 1-acylglycerol-3P-heneico + 0.0001 1-acylglycerol-3P-heptade + 0.0001 1-acylglycerol-3P-hexacosa + 0.0001 1-acylglycerol-3P-hexecose + 0.0001 1-acylglycerol-3P-laur + 0.281 1-acylglycerol-3P-lin + 0.0119 1-acylglycerol-3P-linolen + 0.0024 1-acylglycerol-3P-myrist + 0.0001 1-acylglycerol-3P-nanode + 0.4226 1-acylglycerol-3P-ol + 0.12 1-acylglycerol-3P-palm + 0.0001 1-acylglycerol-3P-palmn + 0.0001 1-acylglycerol-3P-pentade + 0.0384 1-acylglycerol-3P-stea + 0.0001 1-acylglycerol-3P-tetraco + 0.0001 1-acylglycerol-3P-trico + 0.0001 1-acylglycerol-3P-tridec => 1-acylglycerol-3P-bile-PC pool  (cytosol)

22. acyl-CoA:1-acyl-sn-glycerol-3-phosphate 2-O-acyltransferase (MAR00594), EC 2.3.1.51
   1-acylglycerol-3P-bile-PC pool + acyl-CoA-bile-PC pool => CoA + phosphatidate-bile-PC pool  (cytosol)
   Genes: ABHD5 or AGPAT4 or MBOAT2 or AGPAT5 or AGPAT3 or AGPAT2 or MBOAT1 or LCLAT1 or AGPAT1

23. 1,2-diacyl-sn-glycerol 3-phosphate phosphohydrolase (MAR00602), EC 3.1.3.4
   H2O + phosphatidate-bile-PC pool => 1,2-diacylglycerol-bile-PC pool + Pi  (cytosol)
   Genes: PLPP1 or LPIN2 or PLPPR2 or PLPPR4 or PLPPR3 or LPIN3 or LPIN1 or PLPP2 or PLPP5 or PLPP3 or PLPP4

24. MAR00468, EC 2.7.8.2
   1,2-diacylglycerol-bile-PC pool + CDP-choline => bile-PC pool + CMP + H+  (cytosol)
   Genes: CHPT1 or CEPT1

25. 1-acylglycerol-3-phosphate pool formation and breakdown (reversible) (MAR10035_REV)
   0.0004 1-acylglycerol-3P-10,13,16,19-doco + 0.0004 1-acylglycerol-3P-10,13,16-docosa + 0.0004 1-acylglycerol-3P-10-heptade + 0.0004 1-acylglycerol-3P-11,14,17-eico + 0.0004 1-acylglycerol-3P-11,14-eicosa + 0.0004 1-acylglycerol-3P-11-docose + 0.0004 1-acylglycerol-3P-11-eico + 0.0004 1-acylglycerol-3P-12,15,18,21-tetra + 0.0004 1-acylglycerol-3P-13,16,19-doco + 0.0004 1-acylglycerol-3P-13,16-docosa + 0.0004 1-acylglycerol-3P-13-docose + 0.0004 1-acylglycerol-3P-13-eicose + 0.0004 1-acylglycerol-3P-13-octade + 0.0004 1-acylglycerol-3P-15-tetra + 0.0278 1-acylglycerol-3P-4,7,10,13,16,19-doco + 0.0038 1-acylglycerol-3P-4,7,10,13,16-docosa + 0.0116 1-acylglycerol-3P-5,8,11,14,17-eico + 0.0004 1-acylglycerol-3P-5,8,11-eico + 0.0004 1-acylglycerol-3P-5-tetrade + 0.0004 1-acylglycerol-3P-6,9,12,15,18,21-tetra + 0.0004 1-acylglycerol-3P-6,9,12,15,18-tetraco + 0.0025 1-acylglycerol-3P-6,9,12,15-octa + 0.0004 1-acylglycerol-3P-6,9-octa + 0.0059 1-acylglycerol-3P-7,10,13,16,19-docosa + 0.0014 1-acylglycerol-3P-7,10,13,16-docosa + 0.0004 1-acylglycerol-3P-7-hexade + 0.0004 1-acylglycerol-3P-7-octade + 0.0004 1-acylglycerol-3P-7-tetrade + 0.0115 1-acylglycerol-3P-8,11,14,17-eico + 0.0004 1-acylglycerol-3P-8,11-eico + 0.0004 1-acylglycerol-3P-9,12,15,18,21-tetra + 0.0004 1-acylglycerol-3P-9,12,15,18-tetraco + 0.0004 1-acylglycerol-3P-9-eicose + 0.0004 1-acylglycerol-3P-9-heptade + 0.0004 1-acylglycerol-3P-9-octade + 0.0004 1-acylglycerol-3P-9-tetrade + 0.1083 1-acylglycerol-3P-arach + 0.025 1-acylglycerol-3P-cis-vac + 0.0215 1-acylglycerol-3P-dihomo-gamma + 0.0004 1-acylglycerol-3P-docosa + 0.0004 1-acylglycerol-3P-eico + 0.0029 1-acylglycerol-3P-gamma-lin + 0.0004 1-acylglycerol-3P-heneico + 0.0004 1-acylglycerol-3P-heptade + 0.0004 1-acylglycerol-3P-hexacosa + 0.0004 1-acylglycerol-3P-hexecose + 0.0004 1-acylglycerol-3P-laur + 0.1915 1-acylglycerol-3P-lin + 0.0084 1-acylglycerol-3P-linolen + 0.0133 1-acylglycerol-3P-myrist + 0.0004 1-acylglycerol-3P-nanode + 0.1545 1-acylglycerol-3P-ol + 0.222 1-acylglycerol-3P-palm + 0.0219 1-acylglycerol-3P-palmn + 0.0004 1-acylglycerol-3P-pentade + 0.1498 1-acylglycerol-3P-stea + 0.0004 1-acylglycerol-3P-tetraco + 0.0004 1-acylglycerol-3P-trico + 0.0004 1-acylglycerol-3P-tridec => 1-acylglycerol-3P pool  (cytosol)

26. acyl-CoA:1-acyl-sn-glycerol-3-phosphate 2-O-acyltransferase (MAR00588), EC 2.3.1.51
   1-acylglycerol-3P pool + acyl-CoA pool => CoA + phosphatidate-LD-TAG pool  (cytosol)
   Genes: ABHD5 or AGPAT4 or MBOAT2 or AGPAT5 or AGPAT3 or AGPAT2 or MBOAT1 or LCLAT1 or AGPAT1

27. MAR00021
   alanine [cytosol] + arginine [cytosol] + asparagine [cytosol] + aspartate [cytosol] + cholesterol [cytosol] + cholesterol-ester pool [endoplasmic reticulum] + CL pool [cytosol] + cofactors and vitamins [cytosol] + cysteine [cytosol] + DNA [nucleus] + DNA-5-methylcytosine [nucleus] + glutamate [cytosol] + glutamine [cytosol] + glycine [cytosol] + histidine [cytosol] + isoleucine [cytosol] + leucine [cytosol] + lipid droplet [cytosol] + lysine [cytosol] + methionine [cytosol] + phenylalanine [cytosol] + phosphatidate-LD-TAG pool [cytosol] + PI pool [cytosol] + proline [cytosol] + RNA [cytosol] + serine [cytosol] + SM pool [cytosol] + threonine [cytosol] + tryptophan [cytosol] + tyrosine [cytosol] + valine [cytosol] + glycogen [cytosol] => biomass [cytosol] Closed in the default model.

28. 1,2-diacyl-sn-glycerol 3-phosphate phosphohydrolase (MAR00596), EC 3.1.3.4
   H2O + phosphatidate-LD-TAG pool => 1,2-diacylglycerol-LD-TAG pool + Pi  (cytosol)
   Genes: PLPP1 or LPIN2 or PLPPR2 or PLPPR4 or PLPPR3 or LPIN3 or LPIN1 or PLPP2 or PLPP5 or PLPP3 or PLPP4

29. MAR00031
   0.19 1,2-diacylglycerol-LD-TAG pool + 0.0014 1-acyl-PE pool + 0.0024 1-radyl-2-acyl-sn-glycero-3-phosphocholine + 0.0006 2-lysolecithin pool + 0.005 cholesterol + 0.34 cholesterol-ester pool + 0.0008 O-1-alk-1-enyl-2-acyl-sn-glycero-3-phosphoethanolamine + 0.0092 PC-LD pool + 0.0034 PE-LD pool + 0.0016 PI pool + 0.0002 PS-LD pool + 0.0004 SM pool + 0.44 TAG-LD pool + 0.005 fatty acid pool => lipid droplet  (cytosol)
   Genes: PLIN3 or FITM1 or PLIN2 or PLIN1 or PLIN4 or BSCL2 or FITM2

30. ATP:1,2-diacylglycerol 3-phosphotransferase (MAR00604), EC 2.7.1.107
   1,2-diacylglycerol-LD-TAG pool + ATP => ADP + H+ + phosphatidate-LD-TAG pool  (cytosol)
   Genes: DGKG or DGKA or DGKD or DGKH or DGKB or DGKQ or DGKZ or DGKE or DGKI or DGKK

31. HMR Biomass Renal Cancer Reaction (MAR12140), EC 2.5.1.18
   0.0031466 1,2-diacylglycerol-LD-TAG pool [cytosol] + 0.0012642 2-lysolecithin pool [cytosol] + 0.11871 alanine [cytosol] + 0.0009274 arginine [cytosol] + 0.012056 asparagine [cytosol] + 0.69277 aspartate [cytosol] + 0.0082708 cholesterol [cytosol] + 0.0065713 cholesterol-ester pool [endoplasmic reticulum] + 0.00057356 CL pool [cytosol] + 0.001 cofactors and vitamins [cytosol] + 0.0012056 cysteine [cytosol] + 0.007581 DNA [nucleus] + 0.16786 glutamate [cytosol] + 0.19104 glutamine [cytosol] + 0.13911 glycine [cytosol] + 0.028749 histidine [cytosol] + 0.0037096 isoleucine [cytosol] + 0.011129 leucine [cytosol] + 0.009274 lysine [cytosol] + 0.0018548 methionine [cytosol] + 0.017171 PC-LD pool [cytosol] + 0.020051 PE-LD pool [cytosol] + 0.0037096 phenylalanine [cytosol] + 0.016414 phosphatidate-LD-TAG pool [cytosol] + 0.0030972 PI pool [cytosol] + 0.017992 proline [cytosol] + 0.005891 PS-LD pool [cytosol] + 0.0308145 RNA [cytosol] + 0.037096 serine [cytosol] + 0.0024143 SM pool [cytosol] + 0.027482 TAG-LD pool [cytosol] + 0.020403 threonine [cytosol] + 0.0009274 tryptophan [cytosol] + 0.0055644 tyrosine [cytosol] + 0.012056 valine [cytosol] + 0.26551 glycogen [cytosol] + 0.0038601 1-acylglycerol-3P pool [cytosol] => biomass [cytosol] Closed in the default model.

32. acyl-CoA:1,2-diacyl-sn-glycerol O-acyltransferase (MAR00605), EC 2.3.1.20, 2.3.1.22
   1,2-diacylglycerol-LD-TAG pool + acyl-CoA pool => CoA + TAG-LD pool  (cytosol)
   Genes: DGAT2 or MOGAT3 or MOGAT1 or MOGAT2 or DGAT1

33. triacylglycerol acylhydrolase (MAR00665), EC 3.1.1.3
   H2O + TAG-LD pool => 1,2-diacylglycerol-LD-TAG pool + H+ + fatty acid pool  (cytosol)
   Genes: PNPLA4 or LIPE or PNPLA3 or LIPG or AADAC or DAGLA or DAGLB or LIPC or CEL or PNLIP or PNPLA2 or LIPF or PNLIPRP1 or PNLIPRP3 or PNLIPRP2

34. 1,2-diacyl-sn-glycerol acylhydrolase (MAR00667), EC 3.1.1.3
   1,2-diacylglycerol-LD-TAG pool + H2O => 1-acylglycerol-LD-TG1 pool + H+ + fatty acid pool  (cytosol)
   Genes: PNPLA4 or LIPE or PNPLA3 or LIPG or AADAC or DAGLA or DAGLB or LIPC or CEL or PNLIP or PNPLA2 or LIPF or PNLIPRP1 or PNLIPRP3 or PNLIPRP2

35. ATP:acylglycerol 3-phosphotransferase (MAR00673), EC 2.7.1.94
   1-acylglycerol-LD-TG1 pool + ATP => ADP + H+ + 1-acylglycerol-3P pool  (cytosol)
   Genes: AGK

36. acyl-CoA:1-acyl-sn-glycerol-3-phosphate 2-O-acyltransferase (MAR00589), EC 2.3.1.51
   1-acylglycerol-3P pool + acyl-CoA pool => CoA + phosphatidate-LD-PC pool  (cytosol)
   Genes: ABHD5 or AGPAT4 or MBOAT2 or AGPAT5 or AGPAT3 or AGPAT2 or MBOAT1 or LCLAT1 or AGPAT1

37. 1,2-diacyl-sn-glycerol 3-phosphate phosphohydrolase (MAR00597), EC 3.1.3.4
   H2O + phosphatidate-LD-PC pool => 1,2-diacylglycerol-LD-PC pool + Pi  (cytosol)
   Genes: PLPP1 or LPIN2 or PLPPR2 or PLPPR4 or PLPPR3 or LPIN3 or LPIN1 or PLPP2 or PLPP5 or PLPP3 or PLPP4

38. MAR00625, EC 2.7.8.2
   1,2-diacylglycerol-LD-PC pool + CDP-choline => CMP + H+ + PC-LD pool  (cytosol)
   Genes: CHPT1 or CEPT1

39. MAR00623, EC 2.7.8.29
   PC-LD pool + serine => choline + PS-LD pool  (cytosol)
   Genes: PTDSS1

40. ATP:choline phosphotransferase (MAR00636), EC 2.7.1.32
   ATP + choline => ADP + H+ + phosphocholine  (cytosol)
   Genes: CHKB or CHKA

41. CTP:choline-phosphate cytidylyltransferase (MAR00638), EC 2.7.7.15
   CTP + H+ + phosphocholine => CDP-choline + PPi  (cytosol)
   Genes: PCYT1B or PCYT1A

42. MAR07600, EC 2.7.8.2
   1-alkyl-2-acylglycerol + CDP-choline => 1-radyl-2-acyl-sn-glycero-3-phosphocholine + CMP + H+  (cytosol)
   Genes: CHPT1 or CEPT1

43. plasmanylcholine 2-acylhydrolase (MAR07615), EC 3.1.1.4
   1-radyl-2-acyl-sn-glycero-3-phosphocholine + H2O => 1-organyl-2-lyso-sn-glycero-3-phosphocholine + H+ + fatty acid pool  (cytosol)
   Genes: PLA2G10 or PLA2G3 or PLA2G4C or PLA2G4A or PLA2G2D or PLA2G12A or PLA2G5 or PLA2G2F or PLA2G4D or PLB1 or PLA2G4F or PLA2G1B or PLAAT3 or PLA2G6 or PLA2G4E or PLA2G2A or PLA2G2E or PLA2G4B

44. Acetyl-CoA:1-alkyl-sn-glycero-3-phosphocholine 2-O-acetyltransferase (MAR07613), EC 2.3.1.67
   1-organyl-2-lyso-sn-glycero-3-phosphocholine + acetyl-CoA => 2-acetyl-1-alkyl-sn-glycero-3-phosphocholine + CoA  (cytosol)
   Genes: LPCAT2 or LPCAT1

45. CDP-choline:1-alkyl-2-acetylglycerol cholinephosphotransferase (reversible) (MAR07610_REV), EC 2.7.8.2
   2-acetyl-1-alkyl-sn-glycero-3-phosphocholine + CMP + H+ => 1-alkyl-2-acetyl-sn-glycerol + CDP-choline  (cytosol)
   Genes: CHPT1 or CEPT1

46. Alkylacetylglycerophosphatase (reversible) (MAR03383_REV), EC 3.1.3.59
   1-alkyl-2-acetyl-sn-glycerol + Pi => H2O + 1-Alkyl-2-Acetyl-Sn-Glycerol 3-Phosphate  (cytosol)

47. (reversible) (MAR03382_REV)
   CoA + 1-Alkyl-2-Acetyl-Sn-Glycerol 3-Phosphate => acetyl-CoA + 1-Alkyl-Sn-Glycerol 3-Phosphate  (cytosol)

48. Acetyl-CoA:choline O-acetyltransferase (MAR00640), EC 2.3.1.6
   acetyl-CoA + choline => acetylcholine + CoA  (cytosol)
   Genes: CHAT

49. Acetylcholine aectylhydrolase (MAR00641), EC 3.1.1.7, 3.1.1.8
   acetylcholine + H2O => acetate + choline + H+  (cytosol)
   Genes: ACHE or BCHE

50. (reversible) (MAR03919_REV), EC 3.5.1.14
   acetate + methionine => H2O + N-acetylmethionine  (cytosol)
   Genes: ACY1

51. MAR03919, EC 3.5.1.14
   H2O + N-acetylmethionine => acetate + methionine  (cytosol)
   Genes: ACY1

52. Acetate:CoA ligase (AMP-forming) (MAR04097), EC 6.2.1.1
   acetate + ATP + CoA => acetyl-CoA + AMP + PPi  (cytosol)
   Genes: ACSS2

53. Fatty Acyl Coenzyme A Synthase (N-C8:0CoA), Lumped Reaction (MAR01036), EC 2.3.1.86
   acetyl-CoA + 9 H+ + 3 malonyl-CoA + 6 NADPH => 3 CO2 + 3 CoA + 3 H2O + 6 NADP+ + octanoyl-CoA  (cytosol)
   Genes: FASN

54. Fatty Acyl Coenzyme A Synthase (N-C10:0CoA) (MAR01012), EC 2.3.1.86
   3 H+ + malonyl-CoA + 2 NADPH + octanoyl-CoA => CO2 + CoA + decanoyl-CoA + H2O + 2 NADP+  (cytosol)

55. Fatty-Acyl Coenzyme A Synthase (N-C12:0CoA) (MAR01019), EC 2.3.1.86
   decanoyl-CoA + 3 H+ + malonyl-CoA + 2 NADPH => CO2 + CoA + H2O + lauroyl-CoA + 2 NADP+  (cytosol)

56. Lauroyl-CoA hydrolase (MAR00189), EC 3.1.2.2
   H2O + lauroyl-CoA => CoA + H+ + lauric acid  (cytosol)
   Genes: ACOT1 or ACOT7 or BAAT or ACOT13

57. MAR00188, EC 6.2.1.3
   ATP + CoA + lauric acid => AMP + lauroyl-CoA + PPi  (cytosol)
   Genes: ACSL4 or ACSBG1 or ACSL3 or ACSBG2 or SLC27A2 or ACSL1 or ACSL6 or ACSL5

58. MAR00545
   0.0001 (10Z)-heptadecenoyl-CoA + 0.0001 (11Z)-docosenoyl-CoA + 0.0001 (11Z)-eicosenoyl-CoA + 0.0001 (11Z,14Z)-eicosadienoyl-CoA + 0.0001 (11Z,14Z,17Z)-eicosatrienoyl-CoA + 0.0001 (13Z)-docosenoyl-CoA + 0.0001 (13Z)-eicosenoyl-CoA + 0.0001 (13Z)-octadecenoyl-CoA + 0.0001 (13Z,16Z)-docosadienoyl-CoA + 0.0001 (15Z)-tetracosenoyl-CoA + 0.0008 (4Z,7Z,10Z,13Z,16Z)-docosapentaenoyl-CoA + 0.0268 (4Z,7Z,10Z,13Z,16Z,19Z)-docosahexaenoyl-CoA + 0.0001 (5Z,8Z,11Z)-eicosatrienoyl-CoA + 0.0068 (5Z,8Z,11Z,14Z,17Z)-eicosapentaenoyl-CoA + 0.0001 (6Z,9Z)-octadecadienoyl-CoA + 0.0024 (6Z,9Z,12Z,15Z)-octadecatetraenoyl-CoA + 0.0001 (6Z,9Z,12Z,15Z,18Z)-tetracosapentaenoyl-CoA + 0.0001 (6Z,9Z,12Z,15Z,18Z,21Z)-tetracosahexaenoyl-CoA + 0.0001 (7Z)-octadecenoyl-CoA + 0.0001 (7Z)-tetradecenoyl-CoA + 0.0008 (7Z,10Z,13Z,16Z)-docosatetraenoyl-CoA + 0.0053 (7Z,10Z,13Z,16Z,19Z)-docosapentaenoyl-CoA + 0.0001 (8Z,11Z)-eicosadienoyl-CoA + 0.0001 (8Z,11Z,14Z,17Z)-eicosatetraenoyl-CoA + 0.0001 (9E)-octadecenoyl-CoA + 0.0001 (9E)-tetradecenoyl-CoA + 0.0001 (9Z,12Z,15Z,18Z)-tetracosatetraenoyl-CoA + 0.0001 (9Z,12Z,15Z,18Z,21Z)-tetracosapentaenoyl-CoA + 0.0001 10,13,16,19-docosatetraenoyl-CoA + 0.0001 10,13,16-docosatrienoyl-CoA + 0.0001 12,15,18,21-tetracosatetraenoyl-CoA + 0.0001 13,16,19-docosatrienoyl-CoA + 0.0001 5-tetradecenoyl-CoA + 0.0288 7-hexadecenoyl-CoA + 0.0001 9-eicosenoyl-CoA + 0.0001 9-heptadecenoyl-CoA + 0.0544 arachidonyl-CoA + 0.0241 cis-vaccenoyl-CoA + 0.0091 dihomo-gamma-linolenoyl-CoA + 0.0001 docosanoyl-CoA + 0.0001 eicosanoyl-CoA + 0.0048 gamma-linolenoyl-CoA + 0.0001 heneicosanoyl-CoA + 0.0001 heptadecanoyl-CoA + 0.0001 hexacosanoyl-CoA + 0.0001 hexacosenoyl-CoA + 0.0001 lauroyl-CoA + 0.0031 linolenoyl-CoA + 0.16 linoleoyl-CoA + 0.0174 myristoyl-CoA + 0.0001 nonadecanoyl-CoA + 0.2632 oleoyl-CoA + 0.0001 palmitoleoyl-CoA + 0.27 palmitoyl-CoA + 0.0001 pentadecanoyl-CoA + 0.118 stearoyl-CoA + 0.0001 tetracosanoyl-CoA + 0.0001 tricosanoyl-CoA + 0.0001 tridecanoyl-CoA => acyl-CoA-CL pool (liver tissue)  (cytosol)

59. MAR00546
   0.0001 (10Z)-heptadecenoyl-CoA + 0.0001 (11Z)-docosenoyl-CoA + 0.0001 (11Z)-eicosenoyl-CoA + 0.0001 (11Z,14Z)-eicosadienoyl-CoA + 0.0001 (11Z,14Z,17Z)-eicosatrienoyl-CoA + 0.0001 (13Z)-docosenoyl-CoA + 0.0001 (13Z)-eicosenoyl-CoA + 0.0001 (13Z)-octadecenoyl-CoA + 0.0001 (13Z,16Z)-docosadienoyl-CoA + 0.0001 (15Z)-tetracosenoyl-CoA + 0.0016 (4Z,7Z,10Z,13Z,16Z)-docosapentaenoyl-CoA + 0.0081 (4Z,7Z,10Z,13Z,16Z,19Z)-docosahexaenoyl-CoA + 0.0001 (5Z,8Z,11Z)-eicosatrienoyl-CoA + 0.0003 (5Z,8Z,11Z,14Z,17Z)-eicosapentaenoyl-CoA + 0.0001 (6Z,9Z)-octadecadienoyl-CoA + 0.0025 (6Z,9Z,12Z,15Z)-octadecatetraenoyl-CoA + 0.0001 (6Z,9Z,12Z,15Z,18Z)-tetracosapentaenoyl-CoA + 0.0001 (6Z,9Z,12Z,15Z,18Z,21Z)-tetracosahexaenoyl-CoA + 0.0001 (7Z)-octadecenoyl-CoA + 0.0001 (7Z)-tetradecenoyl-CoA + 0.0032 (7Z,10Z,13Z,16Z)-docosatetraenoyl-CoA + 0.0018 (7Z,10Z,13Z,16Z,19Z)-docosapentaenoyl-CoA + 0.0001 (8Z,11Z)-eicosadienoyl-CoA + 0.0001 (8Z,11Z,14Z,17Z)-eicosatetraenoyl-CoA + 0.0001 (9E)-octadecenoyl-CoA + 0.0001 (9E)-tetradecenoyl-CoA + 0.0001 (9Z,12Z,15Z,18Z)-tetracosatetraenoyl-CoA + 0.0001 (9Z,12Z,15Z,18Z,21Z)-tetracosapentaenoyl-CoA + 0.0001 10,13,16,19-docosatetraenoyl-CoA + 0.0001 10,13,16-docosatrienoyl-CoA + 0.0001 12,15,18,21-tetracosatetraenoyl-CoA + 0.0001 13,16,19-docosatrienoyl-CoA + 0.0001 5-tetradecenoyl-CoA + 0.0229 7-hexadecenoyl-CoA + 0.0001 9-eicosenoyl-CoA + 0.0001 9-heptadecenoyl-CoA + 0.0521 arachidonyl-CoA + 0.0217 cis-vaccenoyl-CoA + 0.0023 dihomo-gamma-linolenoyl-CoA + 0.0001 docosanoyl-CoA + 0.0001 eicosanoyl-CoA + 0.003 gamma-linolenoyl-CoA + 0.0001 heneicosanoyl-CoA + 0.0001 heptadecanoyl-CoA + 0.0001 hexacosanoyl-CoA + 0.0001 hexacosenoyl-CoA + 0.0001 lauroyl-CoA + 0.0119 linolenoyl-CoA + 0.281 linoleoyl-CoA + 0.0024 myristoyl-CoA + 0.0001 nonadecanoyl-CoA + 0.4226 oleoyl-CoA + 0.0001 palmitoleoyl-CoA + 0.12 palmitoyl-CoA + 0.0001 pentadecanoyl-CoA + 0.0384 stearoyl-CoA + 0.0001 tetracosanoyl-CoA + 0.0001 tricosanoyl-CoA + 0.0001 tridecanoyl-CoA => acyl-CoA-LD-TG2 pool (liver tissue)  (cytosol)